A KEGG organism pathway
Organism: Campylobacter coli CVM N29710 (Prokaryotes > Bacteria > Campylobacterota > Campylobacter)
Genes are placed on KEGG's reference pathway by orthology. The organism may not use every step.

## Reaction sequence 1
(1) L-Glutamate => L-Glutamyl-tRNA(Glu). tRNA(Glu) + L-Glutamate + ATP <=> L-Glutamyl-tRNA(Glu) + Diphosphate + AMP (R05578, EC 6.1.1.17). Catalysed by glutamyl-tRNA synthetase: gltX (G157_02380), G157_04690.
(2) L-Glutamyl-tRNA(Glu) => (S)-4-Amino-5-oxopentanoate. L-Glutamyl-tRNA(Glu) + NADPH + H+ <=> (S)-4-Amino-5-oxopentanoate + tRNA(Glu) + NADP+ (R04109, EC 1.2.1.70). Catalysed by glutamyl-tRNA reductase: hemA (G157_05955).
(3) (S)-4-Amino-5-oxopentanoate => 5-Aminolevulinate. 5-Aminolevulinate <=> (S)-4-Amino-5-oxopentanoate (R02272, EC 5.4.3.8). Catalysed by glutamate-1-semialdehyde 2,1-aminomutase: G157_04650.
(4) 5-Aminolevulinate => Porphobilinogen. 2 5-Aminolevulinate <=> Porphobilinogen + 2 H2O (R00036, EC 4.2.1.24). Catalysed by porphobilinogen synthase: G157_04015.
(5) Porphobilinogen => Hydroxymethylbilane. 4 Porphobilinogen + H2O <=> Hydroxymethylbilane + 4 Ammonia (R00084, EC 2.5.1.61). Catalysed by hydroxymethylbilane synthase: hemC (G157_05940).
(6) Hydroxymethylbilane => Uroporphyrinogen III. Hydroxymethylbilane <=> Uroporphyrinogen III + H2O (R03165, EC 4.2.1.75). Catalysed by uroporphyrinogen-III synthase: hemD (G157_03535).
(7) Uroporphyrinogen III => Coproporphyrinogen III. Uroporphyrinogen III <=> Coproporphyrinogen III + 4 CO2 (R03197, EC 4.1.1.37). Catalysed by uroporphyrinogen decarboxylase: hemE (G157_02640).
(8) Coproporphyrinogen III => Protoporphyrinogen IX. Coproporphyrinogen III + 2 S-Adenosyl-L-methionine <=> Protoporphyrinogen IX + 2 CO2 + 2 L-Methionine + 2 5'-Deoxyadenosine (R06895, EC 1.3.98.3). Catalysed by oxygen-independent coproporphyrinogen III oxidase: G157_04030.
(9) Protoporphyrinogen IX => Protoporphyrin. Protoporphyrinogen IX + 3 Acceptor <=> Protoporphyrin + 3 Reduced acceptor (R12605, EC 1.3.99.-). Catalysed by protoporphyrinogen IX oxidase: G157_06830.
(10) Protoporphyrin => Heme. Protoporphyrin + Fe2+ <=> Heme + 2 H+ (R00310, EC 4.98.1.1). Catalysed by protoporphyrin/coproporphyrin ferrochelatase: hemH (G157_06140).

## Reaction sequence 2
(1) Malonyl-[acyl-carrier protein] => Malonyl-[acp] methyl ester. S-Adenosyl-L-methionine + Malonyl-[acyl-carrier protein] <=> S-Adenosyl-L-homocysteine + Malonyl-[acp] methyl ester (R09543, EC 2.1.1.197). Catalysed by malonyl-CoA O-methyltransferase: G157_07145.
(2) Malonyl-[acp] methyl ester => 3-Ketoglutaryl-[acp] methyl ester. Malonyl-[acp] methyl ester + Malonyl-[acyl-carrier protein] <=> 3-Ketoglutaryl-[acp] methyl ester + CO2 + Acyl-carrier protein (R10115, EC 2.3.1.179). Catalysed by 3-oxoacyl-[acyl-carrier-protein] synthase II: G157_06450.
(3) 3-Ketoglutaryl-[acp] methyl ester => 3-Hydroxyglutaryl-[acp] methyl ester. 3-Ketoglutaryl-[acp] methyl ester + NADPH + H+ <=> 3-Hydroxyglutaryl-[acp] methyl ester + NADP+ (R10116, EC 1.1.1.100). Catalysed by 3-oxoacyl-[acyl-carrier protein] reductase: fabG (G157_06470).
(4) 3-Hydroxyglutaryl-[acp] methyl ester => Enoylglutaryl-[acp] methyl ester. 3-Hydroxyglutaryl-[acp] methyl ester <=> Enoylglutaryl-[acp] methyl ester + H2O (R10117, EC 4.2.1.59). Catalysed by 3-hydroxyacyl-[acyl-carrier-protein] dehydratase: fabZ (G157_07380).
(5) Enoylglutaryl-[acp] methyl ester => Glutaryl-[acp] methyl ester. Enoylglutaryl-[acp] methyl ester + NADPH + H+ <=> Glutaryl-[acp] methyl ester + NADP+ (R10118, EC 1.3.1.10). Catalysed by enoyl-[acyl-carrier protein] reductase I: G157_01845.
(6) Glutaryl-[acp] methyl ester => 3-Ketopimeloyl-[acp] methyl ester. Glutaryl-[acp] methyl ester + Malonyl-[acyl-carrier protein] <=> 3-Ketopimeloyl-[acp] methyl ester + CO2 + Acyl-carrier protein (R10119, EC 2.3.1.179). Catalysed by 3-oxoacyl-[acyl-carrier-protein] synthase II: G157_06450.
(7) 3-Ketopimeloyl-[acp] methyl ester => 3-Hydroxypimeloyl-[acp] methyl ester. 3-Ketopimeloyl-[acp] methyl ester + NADPH + H+ <=> 3-Hydroxypimeloyl-[acp] methyl ester + NADP+ (R10120, EC 1.1.1.100). Catalysed by 3-oxoacyl-[acyl-carrier protein] reductase: fabG.
(8) 3-Hydroxypimeloyl-[acp] methyl ester => Enoylpimeloyl-[acp] methyl ester. 3-Hydroxypimeloyl-[acp] methyl ester <=> Enoylpimeloyl-[acp] methyl ester + H2O (R10121, EC 4.2.1.59). Catalysed by 3-hydroxyacyl-[acyl-carrier-protein] dehydratase: fabZ.
(9) Enoylpimeloyl-[acp] methyl ester => Pimeloyl-[acyl-carrier protein] methyl ester. Enoylpimeloyl-[acp] methyl ester + NADPH + H+ <=> Pimeloyl-[acyl-carrier protein] methyl ester + NADP+ (R10122, EC 1.3.1.10). Catalysed by enoyl-[acyl-carrier protein] reductase I: G157_01845.
(10) Pimeloyl-[acyl-carrier protein] methyl ester => Pimeloyl-[acyl-carrier protein]. Pimeloyl-[acyl-carrier protein] methyl ester + H2O <=> Pimeloyl-[acyl-carrier protein] + Methanol (R09725, EC 3.1.1.85). Catalysed by pimeloyl-[acyl-carrier protein] methyl ester esterase: G157_07140.

## Reaction sequence 3
(1) UMP <=> UDP. ATP + UMP <=> ADP + UDP (R00158, EC 2.7.4.22). Catalysed by uridylate kinase: pyrH (G157_05835).
(2) UDP <=> UTP. ATP + UDP <=> ADP + UTP (R00156, EC 2.7.4.6). Catalysed by nucleoside-diphosphate kinase: ndk (G157_06975).
(3) UTP => CTP. ATP + UTP + Ammonia <=> ADP + Orthophosphate + CTP (R00571, EC 6.3.4.2). Catalysed by CTP synthase: pyrG (G157_00130). Alternatively: ATP + UTP + L-Glutamine + H2O <=> ADP + Orthophosphate + CTP + L-Glutamate (R00573, EC 6.3.4.2). Catalysed by CTP synthase: pyrG.
(4) CTP <=> CDP. ATP + CDP <=> ADP + CTP (R00570, EC 2.7.4.6). Catalysed by nucleoside-diphosphate kinase: ndk.

## Reaction sequence 4
(1) Pantothenate => D-4'-Phosphopantothenate. ATP + Pantothenate <=> ADP + D-4'-Phosphopantothenate (R03018, EC 2.7.1.33). Catalysed by type III pantothenate kinase: G157_06670.
(2) D-4'-Phosphopantothenate => (R)-4'-Phosphopantothenoyl-L-cysteine. CTP + D-4'-Phosphopantothenate + L-Cysteine <=> CMP + Diphosphate + (R)-4'-Phosphopantothenoyl-L-cysteine (R04231, EC 6.3.2.5). Catalysed by phosphopantothenoylcysteine decarboxylase / phosphopantothenate---cysteine ligase: G157_04800.
(3) (R)-4'-Phosphopantothenoyl-L-cysteine => Pantetheine 4'-phosphate. (R)-4'-Phosphopantothenoyl-L-cysteine <=> Pantetheine 4'-phosphate + CO2 (R03269, EC 4.1.1.36). Catalysed by phosphopantothenoylcysteine decarboxylase / phosphopantothenate---cysteine ligase: G157_04800.
(4) Pantetheine 4'-phosphate => Dephospho-CoA. ATP + Pantetheine 4'-phosphate <=> Diphosphate + Dephospho-CoA (R03035, EC 2.7.7.3). Catalysed by pantetheine-phosphate adenylyltransferase: coaD (G157_05085).
(5) Dephospho-CoA => CoA. ATP + Dephospho-CoA <=> ADP + CoA (R00130, EC 2.7.1.24). Catalysed by dephospho-CoA kinase: coaE (G157_01250).

## Reaction sequence 5
(1) Pimeloyl-[acyl-carrier protein] => 8-Amino-7-oxononanoate. Pimeloyl-[acyl-carrier protein] + L-Alanine <=> 8-Amino-7-oxononanoate + Acyl-carrier protein + CO2 (R10124, EC 2.3.1.47). Catalysed by 8-amino-7-oxononanoate synthase: G157_07135.
(2) New starting compound: Pimeloyl-CoA => 8-Amino-7-oxononanoate. Pimeloyl-CoA + L-Alanine <=> 8-Amino-7-oxononanoate + CoA + CO2 (R03210, EC 2.3.1.47). Catalysed by 8-amino-7-oxononanoate synthase: G157_07135.
(3) 8-Amino-7-oxononanoate => 7,8-Diaminononanoate. S-Adenosyl-L-methionine + 8-Amino-7-oxononanoate <=> S-Adenosyl-4-methylthio-2-oxobutanoate + 7,8-Diaminononanoate (R03231, EC 2.6.1.62). Catalysed by adenosylmethionine---8-amino-7-oxononanoate aminotransferase: G157_07130.
(4) 7,8-Diaminononanoate => Dethiobiotin. ATP + 7,8-Diaminononanoate + CO2 <=> ADP + Orthophosphate + Dethiobiotin (R03182, EC 6.3.3.3). Catalysed by dethiobiotin synthetase: G157_07110.
(5) Dethiobiotin => Biotin. Dethiobiotin + Sulfur donor + 2 S-Adenosyl-L-methionine + 2 e- + 2 H+ <=> Biotin + 2 L-Methionine + 2 5'-Deoxyadenosine (R01078, EC 2.8.1.6). Catalysed by biotin synthase: G157_08280.

## Reaction sequence 6
(1) GTP => (8S)-3',8-Cyclo-7,8-dihydroguanosine 5'-triphosphate. GTP + S-Adenosyl-L-methionine + Reduced acceptor <=> (8S)-3',8-Cyclo-7,8-dihydroguanosine 5'-triphosphate + 5'-Deoxyadenosine + L-Methionine + Acceptor (R09394, EC 4.1.99.22). Catalysed by GTP 3',8-cyclase: moaA (G157_07770).
(2) (8S)-3',8-Cyclo-7,8-dihydroguanosine 5'-triphosphate => Precursor Z. (8S)-3',8-Cyclo-7,8-dihydroguanosine 5'-triphosphate + H2O <=> Precursor Z + Diphosphate (R11372, EC 4.6.1.17). Catalysed by cyclic pyranopterin monophosphate synthase: moaC (G157_07470).
(3) Precursor Z => Molybdopterin. Precursor Z + 2 Thiocarboxy-[sulfur-carrier protein] <=> Molybdopterin + 2 Sulfur-carrier protein (R09395, EC 2.8.1.12). Catalysed by molybdopterin synthase catalytic subunit: G157_01295.
(4) Molybdopterin => Adenylated molybdopterin. ATP + Molybdopterin <=> Diphosphate + Adenylated molybdopterin (R09726, EC 2.7.7.75). Catalysed by molybdopterin adenylyltransferase: mogA (G157_05210).
(5) Adenylated molybdopterin => Molybdoenzyme molybdenum cofactor. Adenylated molybdopterin + Molybdate <=> Molybdoenzyme molybdenum cofactor + AMP + H2O (R09735, EC 2.10.1.1). Catalysed by molybdopterin molybdotransferase: G157_01290, G157_04350.

## Reaction sequence 7
(1) Chorismate => 3-[(1-Carboxyvinyl)oxy]benzoate. Chorismate <=> 3-[(1-Carboxyvinyl)oxy]benzoate + H2O (R10666, EC 4.2.1.151). Catalysed by chorismate dehydratase: G157_02395.
(2) 3-[(1-Carboxyvinyl)oxy]benzoate => 6-Amino-6-deoxyfutalosine. S-Adenosyl-L-methionine + 3-[(1-Carboxyvinyl)oxy]benzoate + H2O <=> 6-Amino-6-deoxyfutalosine + L-Methionine + HCO3- (R10667, EC 2.5.1.120). Catalysed by aminodeoxyfutalosine synthase: G157_01990.
(3) 6-Amino-6-deoxyfutalosine => Dehypoxanthine futalosine. 6-Amino-6-deoxyfutalosine + H2O <=> Dehypoxanthine futalosine + Adenine (R10668, EC 3.2.2.30). Catalysed by adenosylhomocysteine/aminodeoxyfutalosine nucleosidase: G157_08105.
(4) Dehypoxanthine futalosine => Cyclic dehypoxanthine futalosine. Dehypoxanthine futalosine + S-Adenosyl-L-methionine <=> Cyclic dehypoxanthine futalosine + 5'-Deoxyadenosine + L-Methionine (R08588, EC 1.21.98.1). Catalysed by cyclic dehypoxanthinyl futalosine synthase: G157_06330.
(5) Cyclic dehypoxanthine futalosine => 1,4-Dihydroxy-6-naphthoate. Cyclic dehypoxanthine futalosine <=> 1,4-Dihydroxy-6-naphthoate + Glycerone (R08589, EC 4.1.99.29). Catalysed by 5,8-dihydroxy-2-naphthoate synthase: G157_08245.

## Reaction sequence 8
(1) IMP => N6-(1,2-Dicarboxyethyl)-AMP. GTP + IMP + L-Aspartate <=> GDP + Orthophosphate + N6-(1,2-Dicarboxyethyl)-AMP (R01135, EC 6.3.4.4). Catalysed by adenylosuccinate synthase: G157_01390.
(2) N6-(1,2-Dicarboxyethyl)-AMP => AMP. N6-(1,2-Dicarboxyethyl)-AMP <=> Fumarate + AMP (R01083, EC 4.3.2.2). Catalysed by adenylosuccinate lyase: G157_00110.
(3) AMP => ADP. ATP + AMP <=> 2 ADP (R00127, EC 2.7.4.3). Catalysed by adenylate kinase: adk (G157_05565).
(4) ADP => ATP. ATP + NDP <=> ADP + Nucleoside triphosphate (R00331, EC 2.7.4.6). Catalysed by nucleoside-diphosphate kinase: ndk.

## Reaction sequence 9 (genes listed for only part of it)
(1) GTP => 2,5-Diamino-6-(5-phospho-D-ribosylamino)pyrimidin-4(3H)-one. GTP + 4 H2O <=> Formate + 2,5-Diamino-6-(5-phospho-D-ribosylamino)pyrimidin-4(3H)-one + 2 Orthophosphate (R00425, EC 3.5.4.25). Catalysed by GTP cyclohydrolase II: ribA (G157_04010); 3,4-dihydroxy 2-butanone 4-phosphate synthase / GTP cyclohydrolase II: G157_02410.
(2) 2,5-Diamino-6-(5-phospho-D-ribosylamino)pyrimidin-4(3H)-one => 5-Amino-6-(5'-phosphoribosylamino)uracil. 2,5-Diamino-6-(5-phospho-D-ribosylamino)pyrimidin-4(3H)-one + H2O <=> 5-Amino-6-(5'-phosphoribosylamino)uracil + Ammonia (R03459, EC 3.5.4.26). Catalysed by diaminohydroxyphosphoribosylaminopyrimidine deaminase / 5-amino-6-(5-phosphoribosylamino)uracil reductase: G157_00695.
(3) 5-Amino-6-(5'-phosphoribosylamino)uracil => 5-Amino-6-(5'-phospho-D-ribitylamino)uracil. 5-Amino-6-(5'-phospho-D-ribitylamino)uracil + NADP+ <=> 5-Amino-6-(5'-phosphoribosylamino)uracil + NADPH + H+ (R03458, EC 1.1.1.193). Catalysed by diaminohydroxyphosphoribosylaminopyrimidine deaminase / 5-amino-6-(5-phosphoribosylamino)uracil reductase: G157_00695.
(4) 5-Amino-6-(5'-phospho-D-ribitylamino)uracil => 5-Amino-6-(1-D-ribitylamino)uracil. Reaction R07280. No gene is listed for this step.
(5) New starting compound: D-Ribulose 5-phosphate => L-3,4-Dihydroxybutan-2-one 4-phosphate. D-Ribulose 5-phosphate <=> L-3,4-Dihydroxybutan-2-one 4-phosphate + Formate (R07281, EC 4.1.99.12). Catalysed by 3,4-dihydroxy 2-butanone 4-phosphate synthase / GTP cyclohydrolase II: G157_02410.
(6) 5-Amino-6-(1-D-ribitylamino)uracil + L-3,4-Dihydroxybutan-2-one 4-phosphate => 6,7-Dimethyl-8-(D-ribityl)lumazine. 5-Amino-6-(1-D-ribitylamino)uracil + L-3,4-Dihydroxybutan-2-one 4-phosphate <=> 6,7-Dimethyl-8-(D-ribityl)lumazine + 2 H2O + Orthophosphate (R04457, EC 2.5.1.78). Catalysed by 6,7-dimethyl-8-ribityllumazine synthase: ribH (G157_06725).
(7) 6,7-Dimethyl-8-(D-ribityl)lumazine => Riboflavin. 2 6,7-Dimethyl-8-(D-ribityl)lumazine <=> Riboflavin + 5-Amino-6-(1-D-ribitylamino)uracil (R00066, EC 2.5.1.9). Catalysed by riboflavin synthase: G157_02820.
(8) Riboflavin => FMN. ATP + Riboflavin <=> ADP + FMN (R00549, EC 2.7.1.26). Catalysed by riboflavin kinase / FMN adenylyltransferase: G157_02495.
(9) FMN => FAD. ATP + FMN <=> Diphosphate + FAD (R00161, EC 2.7.7.2). Catalysed by riboflavin kinase / FMN adenylyltransferase: G157_02495.

## Reaction sequence 10 (genes listed for only part of it)
(1) Sulfur-carrier protein => Adenylyl-[sulfur-carrier protein]. Sulfur-carrier protein + ATP <=> Adenylyl-[sulfur-carrier protein] + Diphosphate (R07459, EC 2.7.7.73). Catalysed by sulfur carrier protein ThiS adenylyltransferase: G157_03745.
(2) Adenylyl-[sulfur-carrier protein] => Thiocarboxy-[sulfur-carrier protein]. Reaction R07461. No gene is listed for this step.
(3) New starting compound: L-Tyrosine => Iminoglycine. L-Tyrosine + S-Adenosyl-L-methionine + Reduced acceptor <=> Iminoglycine + 4-Cresol + 5'-Deoxyadenosine + L-Methionine + Acceptor (R10246, EC 4.1.99.19). Catalysed by 2-iminoacetate synthase: thiH (G157_03755).
(4) 1-Deoxy-D-xylulose 5-phosphate + Iminoglycine + Thiocarboxy-[sulfur-carrier protein] => 2-[(2R,5Z)-2-Carboxy-4-methylthiazol-5(2H)-ylidene]ethyl phosphate. 1-Deoxy-D-xylulose 5-phosphate + Iminoglycine + Thiocarboxy-[sulfur-carrier protein] <=> 2-[(2R,5Z)-2-Carboxy-4-methylthiazol-5(2H)-ylidene]ethyl phosphate + Sulfur-carrier protein + 2 H2O (R10247, EC 2.8.1.10). Catalysed by thiazole synthase: thiG (G157_03750).
(5) 2-[(2R,5Z)-2-Carboxy-4-methylthiazol-5(2H)-ylidene]ethyl phosphate => 2-(2-Carboxy-4-methylthiazol-5-yl)ethyl phosphate. Reaction R09977. No gene is listed for this step.
(6) New starting compound: Aminoimidazole ribotide => 4-Amino-2-methyl-5-(phosphooxymethyl)pyrimidine. Aminoimidazole ribotide + S-Adenosyl-L-methionine <=> 4-Amino-2-methyl-5-(phosphooxymethyl)pyrimidine + 5'-Deoxyadenosine + L-Methionine + Formate + CO (R03472, EC 4.1.99.17). Catalysed by phosphomethylpyrimidine synthase: G157_06380.
(7) 4-Amino-2-methyl-5-(phosphooxymethyl)pyrimidine => 4-Amino-5-hydroxymethyl-2-methylpyrimidine diphosphate. ATP + 4-Amino-2-methyl-5-(phosphooxymethyl)pyrimidine <=> ADP + 4-Amino-5-hydroxymethyl-2-methylpyrimidine diphosphate (R04509, EC 2.7.4.7). Catalysed by hydroxymethylpyrimidine/phosphomethylpyrimidine kinase: G157_03525.
(8) 4-Amino-5-hydroxymethyl-2-methylpyrimidine diphosphate + 2-(2-Carboxy-4-methylthiazol-5-yl)ethyl phosphate => Thiamin monophosphate. 4-Amino-5-hydroxymethyl-2-methylpyrimidine diphosphate + 2-(2-Carboxy-4-methylthiazol-5-yl)ethyl phosphate <=> Thiamin monophosphate + Diphosphate + CO2 (R10712, EC 2.5.1.3). Catalysed by thiamine-phosphate pyrophosphorylase: G157_03530, G157_03760.
(9) Thiamin monophosphate => Thiamin diphosphate. ATP + Thiamin monophosphate <=> ADP + Thiamin diphosphate (R00617, EC 2.7.4.16). Catalysed by thiamine-monophosphate kinase: G157_01595.

## Reaction sequence 11
(1) L-Glutamine => Carbamoyl phosphate. 2 ATP + L-Glutamine + HCO3- + H2O <=> 2 ADP + Orthophosphate + L-Glutamate + Carbamoyl phosphate (R00575, EC 6.3.5.5). Catalysed by carbamoyl-phosphate synthase small subunit: G157_01410.
(2) Carbamoyl phosphate => N-Carbamoyl-L-aspartate. Carbamoyl phosphate + L-Aspartate <=> Orthophosphate + N-Carbamoyl-L-aspartate (R01397, EC 2.1.3.2). Catalysed by aspartate carbamoyltransferase catalytic subunit: pyrB (G157_03430).
(3) N-Carbamoyl-L-aspartate => (S)-Dihydroorotate. (S)-Dihydroorotate + H2O <=> N-Carbamoyl-L-aspartate (R01993, EC 3.5.2.3). Catalysed by dihydroorotase: G157_02955, G157_07435.
(4) (S)-Dihydroorotate => Orotate. (S)-Dihydroorotate + Quinone <=> Orotate + Hydroquinone (R01868, EC 1.3.5.2). Catalysed by dihydroorotate dehydrogenase: G157_04880.
(5) Orotate + 5-Phospho-alpha-D-ribose 1-diphosphate => Orotidine 5'-phosphate. Orotidine 5'-phosphate + Diphosphate <=> Orotate + 5-Phospho-alpha-D-ribose 1-diphosphate (R01870, EC 2.4.2.10). Catalysed by orotate phosphoribosyltransferase: pyrE (G157_07540).
(6) Orotidine 5'-phosphate => UMP. Orotidine 5'-phosphate <=> UMP + CO2 (R00965, EC 4.1.1.23). Catalysed by orotidine-5'-phosphate decarboxylase: G157_06735.

## Reaction sequence 12 (genes listed for only part of it)
(1) L-Valine <=> 3-Methyl-2-oxobutanoic acid. L-Valine + 2-Oxoglutarate <=> 3-Methyl-2-oxobutanoic acid + L-Glutamate (R01214, EC 2.6.1.42). Catalysed by branched-chain amino acid aminotransferase: G157_07400.
(2) 3-Methyl-2-oxobutanoic acid => 2-Dehydropantoate. 5,10-Methylenetetrahydrofolate + 3-Methyl-2-oxobutanoic acid + H2O <=> Tetrahydrofolate + 2-Dehydropantoate (R01226, EC 2.1.2.11). Catalysed by 3-methyl-2-oxobutanoate hydroxymethyltransferase: panB (G157_07185).
(3) 2-Dehydropantoate => (R)-Pantoate. Reaction R02472. No gene is listed for this step.
(4) New starting compound: L-Aspartate => beta-Alanine. L-Aspartate <=> beta-Alanine + CO2 (R00489, EC 4.1.1.11). Catalysed by aspartate 1-decarboxylase: G157_07195.
(5) (R)-Pantoate + beta-Alanine => Pantothenate. ATP + (R)-Pantoate + beta-Alanine <=> AMP + Diphosphate + Pantothenate (R02473, EC 6.3.2.1). Catalysed by pantoate--beta-alanine ligase: panC (G157_07190).

## Reaction sequence 13 (genes listed for only part of it)
(1) D-Erythrose 4-phosphate <=> 4-Phospho-D-erythronate. Reaction R01825. No gene is listed for this step.
(2) 4-Phospho-D-erythronate <=> 2-Oxo-3-hydroxy-4-phosphobutanoate. Reaction R04210. No gene is listed for this step.
(3) 2-Oxo-3-hydroxy-4-phosphobutanoate <=> O-Phospho-4-hydroxy-L-threonine. O-Phospho-4-hydroxy-L-threonine + 2-Oxoglutarate <=> 2-Oxo-3-hydroxy-4-phosphobutanoate + L-Glutamate (R05085, EC 2.6.1.52). Catalysed by phosphoserine aminotransferase: G157_07000.
(4) O-Phospho-4-hydroxy-L-threonine => 2-Amino-3-oxo-4-phosphonooxybutyrate. O-Phospho-4-hydroxy-L-threonine + NAD+ <=> 2-Amino-3-oxo-4-phosphonooxybutyrate + NADH + H+ (R05681, EC 1.1.1.262). Catalysed by 4-hydroxythreonine-4-phosphate dehydrogenase: pdxA (G157_02660).
(5) 2-Amino-3-oxo-4-phosphonooxybutyrate => 3-Amino-2-oxopropyl phosphate. 2-Amino-3-oxo-4-phosphonooxybutyrate <=> 3-Amino-2-oxopropyl phosphate + CO2 (R07406, EC 1.1.1.262). Catalysed by 4-hydroxythreonine-4-phosphate dehydrogenase: pdxA.
(6) 3-Amino-2-oxopropyl phosphate => Pyridoxine phosphate. 3-Amino-2-oxopropyl phosphate + 1-Deoxy-D-xylulose 5-phosphate <=> Pyridoxine phosphate + Orthophosphate + 2 H2O (R05838, EC 2.6.99.2). Catalysed by pyridoxine 5-phosphate synthase: G157_02665.
(7) Pyridoxine phosphate => Pyridoxal phosphate. Reaction R00278. No gene is listed for this step.

## Reaction sequence 14 (genes listed for only part of it)
(1) Tetrahydrofolate => 5,10-Methylenetetrahydrofolate. 5,10-Methylenetetrahydrofolate + Glycine + H2O <=> Tetrahydrofolate + L-Serine (R00945, EC 2.1.2.1). Catalysed by glycine hydroxymethyltransferase: G157_06630.
(2) 5,10-Methylenetetrahydrofolate <=> 5,10-Methenyltetrahydrofolate. 5,10-Methylenetetrahydrofolate + NADP+ <=> 5,10-Methenyltetrahydrofolate + NADPH (R01220, EC 1.5.1.5). Catalysed by methylenetetrahydrofolate dehydrogenase (NADP+) / methenyltetrahydrofolate cyclohydrolase: G157_04640.
(3) 5,10-Methenyltetrahydrofolate <=> 10-Formyltetrahydrofolate. 5,10-Methenyltetrahydrofolate + H2O <=> 10-Formyltetrahydrofolate + H+ (R01655, EC 3.5.4.9). Catalysed by methylenetetrahydrofolate dehydrogenase (NADP+) / methenyltetrahydrofolate cyclohydrolase: G157_04640.
(4) 10-Formyltetrahydrofolate => Tetrahydrofolate. Reaction R00943. No gene is listed for this step.

## Further reactions
  Demethylmenaquinol => Menaquinol. Demethylmenaquinol + S-Adenosyl-L-methionine <=> Menaquinol + S-Adenosyl-L-homocysteine (R09736, EC 2.1.1.163). Catalysed by demethylmenaquinone methyltransferase / 2-methoxy-6-polyprenyl-1,4-benzoquinol methylase: ubiE (G157_07025).
  4-Hydroxybenzoate + all-trans-Polyprenyl diphosphate => 4-Hydroxy-3-polyprenylbenzoate. all-trans-Polyprenyl diphosphate + 4-Hydroxybenzoate <=> 4-Hydroxy-3-polyprenylbenzoate + Diphosphate (R05000, EC 2.5.1.39). Catalysed by 4-hydroxybenzoate polyprenyltransferase: ubiA (G157_07785).
  4-Hydroxy-3-polyprenylbenzoate => 2-Polyprenylphenol. 2-Polyprenylphenol + CO2 <=> 4-Hydroxy-3-polyprenylbenzoate (R04985, EC 4.1.1.98). Catalysed by 4-hydroxy-3-polyprenylbenzoate decarboxylase: G157_05935; flavin prenyltransferase: G157_05080.
  2-Methoxy-6-all-trans-polyprenyl-1,4-benzoquinol => 5-Methoxy-2-methyl-3-(all-trans-polyprenyl)benzene-1,4-diol. S-Adenosyl-L-methionine + 2-Methoxy-6-all-trans-polyprenyl-1,4-benzoquinol <=> S-Adenosyl-L-homocysteine + 5-Methoxy-2-methyl-3-(all-trans-polyprenyl)benzene-1,4-diol (R09737, EC 2.1.1.201). Catalysed by demethylmenaquinone methyltransferase / 2-methoxy-6-polyprenyl-1,4-benzoquinol methylase: ubiE.
  Coproporphyrin III => Fe-coproporphyrin III. Fe-coproporphyrin III + 2 H+ <=> Coproporphyrin III + Fe2+ (R11329, EC 4.99.1.9). Catalysed by protoporphyrin/coproporphyrin ferrochelatase: hemH.
  Nicotinate D-ribonucleotide => Deamino-NAD+. ATP + Nicotinate D-ribonucleotide <=> Diphosphate + Deamino-NAD+ (R03005, EC 2.7.7.18). Catalysed by nicotinate-nucleotide adenylyltransferase: G157_01825.
  Deamino-NAD+ => NAD+. ATP + Deamino-NAD+ + Ammonia <=> AMP + Diphosphate + NAD+ (R00189, EC 6.3.1.5). Catalysed by NAD+ synthase: G157_04850.
  7,8-Dihydroneopterin => 6-(Hydroxymethyl)-7,8-dihydropterin. 7,8-Dihydroneopterin <=> Glycolaldehyde + 6-(Hydroxymethyl)-7,8-dihydropterin (R03504, EC 4.1.2.25). Catalysed by 7,8-dihydroneopterin aldolase/epimerase/oxygenase: G157_06855.
  6-(Hydroxymethyl)-7,8-dihydropterin => Dihydropteroate. 6-(Hydroxymethyl)-7,8-dihydropterin + 4-Aminobenzoate <=> Dihydropteroate + H2O (R03066, EC 2.5.1.15). Catalysed by dihydropteroate synthase: G157_02475.
  6-Hydroxymethyl-7,8-dihydropterin diphosphate => Dihydropteroate. 6-Hydroxymethyl-7,8-dihydropterin diphosphate + 4-Aminobenzoate <=> Diphosphate + Dihydropteroate (R03067, EC 2.5.1.15). Catalysed by dihydropteroate synthase: G157_02475.
  Dihydropteroate => Dihydrofolate. ATP + Dihydropteroate + L-Glutamate <=> ADP + Orthophosphate + Dihydrofolate (R02237, EC 6.3.2.12, 6.3.2.17). Catalysed by dihydrofolate synthase / folylpolyglutamate synthase: G157_03495.
  D-Glucose 1-phosphate => UDP-glucose. UTP + D-Glucose 1-phosphate <=> Diphosphate + UDP-glucose (R00289, EC 2.7.7.9). Catalysed by UTP--glucose-1-phosphate uridylyltransferase: G157_01215.
  6-Amino-6-deoxyfutalosine => Futalosine. 6-Amino-6-deoxyfutalosine + H2O <=> Futalosine + Ammonia (R10695, EC 3.5.4.40). Catalysed by aminodeoxyfutalosine deaminase: G157_00325.
  8-Amino-7-(carboxyamino)nonanoate => Dethiobiotin. 8-Amino-7-(carboxyamino)nonanoate + ATP <=> Dethiobiotin + ADP + Orthophosphate (R12934, EC 6.3.3.3). Catalysed by dethiobiotin synthetase: G157_07110.
  Chorismate => 4-Amino-4-deoxychorismate. Chorismate + L-Glutamine <=> 4-Amino-4-deoxychorismate + L-Glutamate (R01716, EC 2.6.1.85). Catalysed by para-aminobenzoate synthetase component II: G157_04365; para-aminobenzoate synthetase / 4-amino-4-deoxychorismate lyase: G157_04370.
  4-Amino-4-deoxychorismate => 4-Aminobenzoate. 4-Amino-4-deoxychorismate <=> 4-Aminobenzoate + Pyruvate (R05553, EC 4.1.3.38). Catalysed by para-aminobenzoate synthetase / 4-amino-4-deoxychorismate lyase: G157_04370.
  GTP => 7,8-Dihydroneopterin 3'-triphosphate. GTP + H2O <=> 7,8-Dihydroneopterin 3'-triphosphate + Formate (R00424, EC 3.5.4.16). Catalysed by GTP cyclohydrolase IA: folE (G157_07945); GTP cyclohydrolase I: G157_05315.
  7,8-Dihydroneopterin 3'-triphosphate => 6-Pyruvoyltetrahydropterin. 7,8-Dihydroneopterin 3'-triphosphate <=> 6-Pyruvoyltetrahydropterin + Triphosphate (R04286, EC 4.2.3.12). Catalysed by 6-pyruvoyltetrahydropterin/6-carboxytetrahydropterin synthase: G157_07760.
  4-Methyl-5-(2-phosphooxyethyl)thiazole + 4-Amino-5-hydroxymethyl-2-methylpyrimidine diphosphate => Thiamin monophosphate. 4-Amino-5-hydroxymethyl-2-methylpyrimidine diphosphate + 4-Methyl-5-(2-phosphooxyethyl)thiazole <=> Diphosphate + Thiamin monophosphate (R03223, EC 2.5.1.3). Catalysed by thiamine-phosphate pyrophosphorylase: G157_03530, G157_03760.
  NAD+ => NADP+. ATP + NAD+ <=> ADP + NADP+ (R00104, EC 2.7.1.23). Catalysed by NAD+ kinase: pnk (G157_05555).
  Tetrahydrofolate <=> THF-L-glutamate. ATP + Tetrahydrofolate + L-Glutamate <=> ADP + Orthophosphate + THF-L-glutamate (R00942, EC 6.3.2.17). Catalysed by dihydrofolate synthase / folylpolyglutamate synthase: G157_03495.
  Thiamine => 5-(2-Hydroxyethyl)-4-methylthiazole + 4-Amino-5-hydroxymethyl-2-methylpyrimidine. Thiamine + H2O <=> 4-Amino-5-hydroxymethyl-2-methylpyrimidine + 5-(2-Hydroxyethyl)-4-methylthiazole + H+ (R02133, EC 3.5.99.2). Catalysed by thiaminase (transcriptional activator TenA): G157_06460.
  4-Amino-5-hydroxymethyl-2-methylpyrimidine => 4-Amino-2-methyl-5-(phosphooxymethyl)pyrimidine. ATP + 4-Amino-5-hydroxymethyl-2-methylpyrimidine <=> ADP + 4-Amino-2-methyl-5-(phosphooxymethyl)pyrimidine (R03471, EC 2.7.1.49). Catalysed by hydroxymethylpyrimidine/phosphomethylpyrimidine kinase: G157_03525.
  L-Methionine => S-Adenosyl-L-methionine. Orthophosphate + Diphosphate + S-Adenosyl-L-methionine <=> ATP + L-Methionine + H2O (R00177, EC 2.5.1.6). Catalysed by S-adenosylmethionine synthetase: G157_03440.
  Nicotinate => Nicotinate D-ribonucleotide. Nicotinate D-ribonucleotide + Diphosphate + ADP + Orthophosphate <=> Nicotinate + 5-Phospho-alpha-D-ribose 1-diphosphate + ATP + H2O + H+ (R01724, EC 6.3.4.21). Catalysed by nicotinate phosphoribosyltransferase: G157_07555.
  L-Cysteine => [Enzyme]-S-sulfanylcysteine. [Enzyme]-cysteine + L-Cysteine <=> [Enzyme]-S-sulfanylcysteine + L-Alanine (R07460, EC 2.8.1.7). Catalysed by cysteine desulfurase: G157_07505.
  THF-polyglutamate <=> THF-polyglutamate. ATP + THF-polyglutamate(n) + L-Glutamate <=> ADP + Orthophosphate + THF-polyglutamate(n+1) (R04241, EC 6.3.2.17). Catalysed by dihydrofolate synthase / folylpolyglutamate synthase: G157_03495.

## Other genes on the map
  G157_00315: 2-amino-4-hydroxy-6-hydroxymethyldihydropteridine pyrophosphokinase [K00950; EC 2.7.6.3]

This pathway is Biosynthesis of cofactors - Campylobacter coli CVM N29710.
KEGG pathway ccc01240
Class: Pathway map

## Modules complete in this genome
  Adenine ribonucleotide biosynthesis, IMP => ADP,ATP (M00049)
  Pyrimidine ribonucleotide biosynthesis, UMP => UDP/UTP,CDP/CTP (M00052)
  Coenzyme A biosynthesis, pantothenate => CoA (M00120)
  Heme biosynthesis, plants and bacteria, glutamate => heme (M00121)
  Biotin biosynthesis, pimeloyl-ACP/CoA => biotin (M00123)
  Pimeloyl-ACP biosynthesis, BioC-BioH pathway, malonyl-ACP => pimeloyl-ACP (M00572)
  Molybdenum cofactor biosynthesis, GTP => molybdenum cofactor (M00880)
  Menaquinone biosynthesis, modified futalosine pathway (M00931)
